Pathway: 2-Oxocarboxylic acid metabolism - Belliella baltica
KEGG pathway bbd01210
Organism: Belliella baltica (Prokaryotes > Bacteria > Bacteroidota > Belliella)
Derived from the reference map by orthology, which does not show that the pathway is active here.
Class: Pathway map

Valine/isoleucine biosynthesis, pyruvate => valine / 2-oxobutanoate => isoleucine (module M00019, complete in this genome)
(1) Pyruvate => (S)-2-Acetolactate. (S)-2-Acetolactate + CO2 <=> 2 Pyruvate (R00226, EC 2.2.1.6). Catalysed by acetolactate synthase I/II/III large subunit: Belba_0424, Belba_3520; acetolactate synthase I/III small subunit: Belba_0423.
(2) (S)-2-Acetolactate <=> 3-Hydroxy-3-methyl-2-oxobutanoic acid (R05071, EC 1.1.1.86). Catalysed by ketol-acid reductoisomerase: Belba_0422.
(3) 3-Hydroxy-3-methyl-2-oxobutanoic acid => (R)-2,3-Dihydroxy-3-methylbutanoate. (R)-2,3-Dihydroxy-3-methylbutanoate + NADP+ <=> 3-Hydroxy-3-methyl-2-oxobutanoic acid + NADPH + H+ (R04440, EC 1.1.1.86). Catalysed by ketol-acid reductoisomerase: Belba_0422.
* Alternative to steps 2-3: (S)-2-Acetolactate => (R)-2,3-Dihydroxy-3-methylbutanoate. (R)-2,3-Dihydroxy-3-methylbutanoate + NADP+ <=> (S)-2-Acetolactate + NADPH + H+ (R04439, EC 1.1.1.86). Catalysed by ketol-acid reductoisomerase: Belba_0422.
(4) (R)-2,3-Dihydroxy-3-methylbutanoate => 3-Methyl-2-oxobutanoic acid. (R)-2,3-Dihydroxy-3-methylbutanoate <=> 3-Methyl-2-oxobutanoic acid + H2O (R04441, EC 4.2.1.9). Catalysed by dihydroxy-acid dehydratase: Belba_0425.
(5) 3-Methyl-2-oxobutanoic acid <=> L-Valine. L-Valine + 2-Oxoglutarate <=> 3-Methyl-2-oxobutanoic acid + L-Glutamate (R01214, EC 2.6.1.42). Catalysed by branched-chain amino acid aminotransferase: Belba_2423.
(6) New starting compound: 2-Oxobutanoate => (S)-2-Aceto-2-hydroxybutanoate. Pyruvate + 2-Oxobutanoate <=> (S)-2-Aceto-2-hydroxybutanoate + CO2 (R08648, EC 2.2.1.6). Catalysed by acetolactate synthase I/II/III large subunit: Belba_0424, Belba_3520; acetolactate synthase I/III small subunit: Belba_0423.
(7) (S)-2-Aceto-2-hydroxybutanoate <=> (R)-3-Hydroxy-3-methyl-2-oxopentanoate (R05069, EC 1.1.1.86). Catalysed by ketol-acid reductoisomerase: Belba_0422.
(8) (R)-3-Hydroxy-3-methyl-2-oxopentanoate => (R)-2,3-Dihydroxy-3-methylpentanoate. (R)-2,3-Dihydroxy-3-methylpentanoate + NADP+ <=> (R)-3-Hydroxy-3-methyl-2-oxopentanoate + NADPH + H+ (R05068, EC 1.1.1.86). Catalysed by ketol-acid reductoisomerase: Belba_0422.
(9) (R)-2,3-Dihydroxy-3-methylpentanoate => (S)-3-Methyl-2-oxopentanoic acid. (R)-2,3-Dihydroxy-3-methylpentanoate <=> (S)-3-Methyl-2-oxopentanoic acid + H2O (R05070, EC 4.2.1.9). Catalysed by dihydroxy-acid dehydratase: Belba_0425.
(10) (S)-3-Methyl-2-oxopentanoic acid <=> L-Isoleucine. L-Isoleucine + 2-Oxoglutarate <=> (S)-3-Methyl-2-oxopentanoic acid + L-Glutamate (R02199, EC 2.6.1.42). Catalysed by branched-chain amino acid aminotransferase: Belba_2423.

Citrate cycle, first carbon oxidation, oxaloacetate => 2-oxoglutarate (module M00010, complete in this genome)
(1) Oxaloacetate + Acetyl-CoA => Citrate. Citrate + CoA <=> Acetyl-CoA + H2O + Oxaloacetate (R00351, EC 2.3.3.1). Catalysed by citrate synthase: Belba_3492.
(2) Citrate => Isocitrate. Citrate <=> cis-Aconitate + H2O (R01325, EC 4.2.1.3). Catalysed by aconitate hydratase: Belba_2357, Belba_2406. Then: Isocitrate <=> cis-Aconitate + H2O (R01900, EC 4.2.1.3). Catalysed by aconitate hydratase: Belba_2357, Belba_2406. Alternatively: Citrate <=> Isocitrate (R01324, EC 4.2.1.3). Catalysed by aconitate hydratase: Belba_2357, Belba_2406.
(3) Isocitrate => 2-Oxoglutarate. Isocitrate + NADP+ <=> Oxalosuccinate + NADPH + H+ (R01899, EC 1.1.1.42). Catalysed by isocitrate dehydrogenase: Belba_0102, Belba_3853. Then: Oxalosuccinate <=> 2-Oxoglutarate + CO2 (R00268, EC 1.1.1.42). Catalysed by isocitrate dehydrogenase: Belba_0102, Belba_3853. Alternatively: Isocitrate + NADP+ <=> 2-Oxoglutarate + CO2 + NADPH + H+ (R00267, EC 1.1.1.42). Catalysed by isocitrate dehydrogenase: Belba_0102, Belba_3853.

Ornithine biosynthesis, glutamate => ornithine (module M00028, complete in this genome)
(1) L-Glutamate => N-Acetyl-L-glutamate. Acetyl-CoA + L-Glutamate <=> CoA + N-Acetyl-L-glutamate (R00259, EC 2.3.1.1). Catalysed by glutamate N-acetyltransferase / amino-acid N-acetyltransferase: Belba_1371.
(2) N-Acetyl-L-glutamate => N-Acetyl-L-glutamate 5-phosphate. ATP + N-Acetyl-L-glutamate <=> ADP + N-Acetyl-L-glutamate 5-phosphate (R02649, EC 2.7.2.8). Catalysed by acetylglutamate kinase: Belba_1374, Belba_2669.
(3) N-Acetyl-L-glutamate 5-phosphate => N-Acetyl-L-glutamate 5-semialdehyde. N-Acetyl-L-glutamate 5-semialdehyde + Orthophosphate + NADP+ <=> N-Acetyl-L-glutamate 5-phosphate + NADPH + H+ (R03443, EC 1.2.1.38). Catalysed by N-acetyl-gamma-glutamyl-phosphate reductase: Belba_1372, Belba_2672.
(4) N-Acetyl-L-glutamate 5-semialdehyde => N-Acetylornithine. N-Acetylornithine + 2-Oxoglutarate <=> N-Acetyl-L-glutamate 5-semialdehyde + L-Glutamate (R02283, EC 2.6.1.11). Catalysed by acetylornithine/N-succinyldiaminopimelate aminotransferase: Belba_1373, Belba_2671.
(5) N-Acetylornithine => L-Ornithine. N-Acetylornithine + H2O <=> Acetate + L-Ornithine (R00669, EC 3.5.1.16). Catalysed by acetylornithine deacetylase: Belba_2668. Alternatively: N-Acetylornithine + L-Glutamate <=> L-Ornithine + N-Acetyl-L-glutamate (R02282, EC 2.3.1.35). Catalysed by glutamate N-acetyltransferase / amino-acid N-acetyltransferase: Belba_1371.

Isoleucine biosynthesis, pyruvate => 2-oxobutanoate (module M00535, complete in this genome)
(1) Pyruvate => (R)-2-Methylmalate. Acetyl-CoA + Pyruvate + H2O <=> (R)-2-Methylmalate + CoA (R07399, EC 2.3.3.21). Catalysed by (R)-citramalate synthase: Belba_0418.
(2) (R)-2-Methylmalate => 2-Methylmaleate. (R)-2-Methylmalate <=> 2-Methylmaleate + H2O (R03896, EC 4.2.1.35). Catalysed by 3-isopropylmalate/(R)-2-methylmalate dehydratase large subunit: Belba_0420; 3-isopropylmalate/(R)-2-methylmalate dehydratase small subunit: Belba_0419.
(3) 2-Methylmaleate => D-erythro-3-Methylmalate. 2-Methylmaleate + H2O <=> D-erythro-3-Methylmalate (R03898, EC 4.2.1.35). Catalysed by 3-isopropylmalate/(R)-2-methylmalate dehydratase large subunit: Belba_0420; 3-isopropylmalate/(R)-2-methylmalate dehydratase small subunit: Belba_0419.
(4) D-erythro-3-Methylmalate => 2-Oxobutanoate. 2-Oxobutanoate + CO2 + NADH + H+ <=> D-erythro-3-Methylmalate + NAD+ (R00994, EC 1.1.1.85). Catalysed by 3-isopropylmalate dehydrogenase: Belba_0417.

Leucine biosynthesis, 2-oxoisovalerate => 2-oxoisocaproate (module M00432, complete in this genome)
(1) 3-Methyl-2-oxobutanoic acid + Acetyl-CoA => alpha-Isopropylmalate. alpha-Isopropylmalate + CoA <=> Acetyl-CoA + 3-Methyl-2-oxobutanoic acid + H2O (R01213, EC 2.3.3.13). Catalysed by 2-isopropylmalate synthase: Belba_0421.
(2) alpha-Isopropylmalate => (2R,3S)-3-Isopropylmalate. alpha-Isopropylmalate <=> 2-Isopropylmaleate + H2O (R03968, EC 4.2.1.33). Catalysed by 3-isopropylmalate/(R)-2-methylmalate dehydratase large subunit: Belba_0420; 3-isopropylmalate/(R)-2-methylmalate dehydratase small subunit: Belba_0419. Then: (2R,3S)-3-Isopropylmalate <=> 2-Isopropylmaleate + H2O (R04001, EC 4.2.1.33). Catalysed by 3-isopropylmalate/(R)-2-methylmalate dehydratase large subunit: Belba_0420; 3-isopropylmalate/(R)-2-methylmalate dehydratase small subunit: Belba_0419.
(3) (2R,3S)-3-Isopropylmalate => 4-Methyl-2-oxopentanoate. (2R,3S)-3-Isopropylmalate + NAD+ <=> (2S)-2-Isopropyl-3-oxosuccinate + NADH + H+ (R04426, EC 1.1.1.85). Catalysed by 3-isopropylmalate dehydrogenase: Belba_0417. Then: 4-Methyl-2-oxopentanoate + CO2 <=> (2S)-2-Isopropyl-3-oxosuccinate (R01652). Non-enzymatic.

Further reactions
* L-Aspartate => 4-Phospho-L-aspartate. ATP + L-Aspartate <=> ADP + 4-Phospho-L-aspartate (R00480, EC 2.7.2.4). Catalysed by aspartate kinase: Belba_1151, Belba_1601.
* 4-Phospho-L-aspartate => L-Aspartate 4-semialdehyde. L-Aspartate 4-semialdehyde + Orthophosphate + NADP+ <=> 4-Phospho-L-aspartate + NADPH + H+ (R02291, EC 1.2.1.11). Catalysed by aspartate-semialdehyde dehydrogenase: Belba_0743.
* 2-Oxoglutarate <=> L-Glutamate. L-Alanine + 2-Oxoglutarate <=> Pyruvate + L-Glutamate (R00258, EC 2.6.1.2). Catalysed by alanine-synthesizing transaminase: Belba_0030.
* Links 2-Oxoglutarate + L-Phenylalanine and L-Glutamate + Phenylpyruvate. L-Phenylalanine + 2-Oxoglutarate <=> Phenylpyruvate + L-Glutamate (R00694, EC 2.6.1.1). Catalysed by aspartate aminotransferase: Belba_3871.
* Links 2-Oxoglutarate + L-Tyrosine and L-Glutamate + 3-(4-Hydroxyphenyl)pyruvate. L-Tyrosine + 2-Oxoglutarate <=> 3-(4-Hydroxyphenyl)pyruvate + L-Glutamate (R00734, EC 2.6.1.1). Catalysed by aspartate aminotransferase: Belba_3871.
* 2-Oxoglutarate => Succinyl-CoA. 2-Oxoglutarate + CoA + NAD+ <=> Succinyl-CoA + CO2 + NADH + H+ (R08549, EC 1.2.1.105). Catalysed by 2-oxoglutarate dehydrogenase E1 component: Belba_1340; dihydrolipoyl dehydrogenase: Belba_1343, Belba_1843; 2-oxoglutarate dehydrogenase E2 component (dihydrolipoamide succinyltransferase): Belba_1341, Belba_3555.
* 2-Oxoadipate => Glutaryl-CoA. 2-Oxoadipate + CoA + NAD+ <=> Glutaryl-CoA + CO2 + NADH + H+ (R01933, EC 1.2.1.-). Catalysed by dihydrolipoyl dehydrogenase: Belba_1343, Belba_1843; 2-oxoglutarate dehydrogenase E2 component (dihydrolipoamide succinyltransferase): Belba_1341, Belba_3555.
* Pyruvate => Acetyl-CoA. Pyruvate + CoA + NAD+ <=> Acetyl-CoA + CO2 + NADH + H+ (R00209, EC 1.2.1.104). Catalysed by pyruvate dehydrogenase E1 component subunit alpha: Belba_1154; pyruvate dehydrogenase E1 component subunit beta: Belba_0058; dihydrolipoyl dehydrogenase: Belba_1343, Belba_1843; pyruvate dehydrogenase E2 component (dihydrolipoyllysine-residue acetyltransferase): Belba_2265.
* 3-Methyl-2-oxobutanoic acid => 2-Methylpropanoyl-CoA. 3-Methyl-2-oxobutanoic acid + CoA + NAD+ <=> 2-Methylpropanoyl-CoA + CO2 + NADH + H+ (R01210, EC 1.2.1.25). Catalysed by dihydrolipoyl dehydrogenase: Belba_1343, Belba_1843; 2-oxoisovalerate dehydrogenase E1 component: Belba_0214.
* 2-Oxobutanoate <=> (S)-2-Aminobutanoate. (S)-2-Aminobutanoate + 2-Oxoglutarate <=> 2-Oxobutanoate + L-Glutamate (R10991, EC 2.6.1.42). Catalysed by branched-chain amino acid aminotransferase: Belba_2423.
* (S)-3-Methyl-2-oxopentanoic acid => (S)-2-Methylbutanoyl-CoA. (S)-3-Methyl-2-oxopentanoic acid + CoA + NAD+ <=> (S)-2-Methylbutanoyl-CoA + CO2 + NADH + H+ (R03171, EC 1.2.1.25). Catalysed by dihydrolipoyl dehydrogenase: Belba_1343, Belba_1843; 2-oxoisovalerate dehydrogenase E1 component: Belba_0214.
* Oxaloacetate <=> L-Aspartate. L-Aspartate + 2-Oxoglutarate <=> Oxaloacetate + L-Glutamate (R00355, EC 2.6.1.1). Catalysed by aspartate aminotransferase: Belba_3871.
* alpha-Isopropylmalate => (2R,3S)-3-Isopropylmalate. (2R,3S)-3-Isopropylmalate <=> alpha-Isopropylmalate (R10170, EC 4.2.1.33). Catalysed by 3-isopropylmalate/(R)-2-methylmalate dehydratase large subunit: Belba_0420; 3-isopropylmalate/(R)-2-methylmalate dehydratase small subunit: Belba_0419.
* (2R,3S)-3-Isopropylmalate => 4-Methyl-2-oxopentanoate. (2R,3S)-3-Isopropylmalate + NAD+ <=> 4-Methyl-2-oxopentanoate + CO2 + NADH + H+ (R10052, EC 1.1.1.85). Catalysed by 3-isopropylmalate dehydrogenase: Belba_0417.
* 4-Methyl-2-oxopentanoate <=> L-Leucine. L-Leucine + 2-Oxoglutarate <=> 4-Methyl-2-oxopentanoate + L-Glutamate (R01090, EC 2.6.1.42). Catalysed by branched-chain amino acid aminotransferase: Belba_2423.
* 4-Methyl-2-oxopentanoate => 3-Methylbutanoyl-CoA. 4-Methyl-2-oxopentanoate + CoA + NAD+ <=> 3-Methylbutanoyl-CoA + CO2 + NADH + H+ (R01651, EC 1.2.1.25). Catalysed by dihydrolipoyl dehydrogenase: Belba_1343, Belba_1843; 2-oxoisovalerate dehydrogenase E1 component: Belba_0214.
* 2-(2'-Methylthio)ethylmalic acid <=> 3-(2'-Methylthio)ethylmalic acid (R08620, EC 4.2.1.170). Catalysed by 3-isopropylmalate/(R)-2-methylmalate dehydratase large subunit: Belba_0420.
* Links 2-Oxo-5-methylthiopentanoic acid and Homomethionine. 2-Oxo-5-methylthiopentanoic acid + L-Amino acid <=> Homomethionine + 2-Oxo acid (R08622, EC 2.6.1.-). Catalysed by branched-chain amino acid aminotransferase: Belba_2423.
* 2-(3'-Methylthio)propylmalic acid <=> 3-(3'-Methylthio)propylmalic acid (R08624, EC 4.2.1.170). Catalysed by 3-isopropylmalate/(R)-2-methylmalate dehydratase large subunit: Belba_0420.
* Links 2-Oxo-6-methylthiohexanoic acid and Dihomomethionine. 2-Oxo-6-methylthiohexanoic acid + L-Amino acid <=> Dihomomethionine + 2-Oxo acid (R08626, EC 2.6.1.-). Catalysed by branched-chain amino acid aminotransferase: Belba_2423.
* 2-(4'-Methylthio)butylmalic acid <=> 3-(4'-Methylthio)butylmalic acid (R08628, EC 4.2.1.170). Catalysed by 3-isopropylmalate/(R)-2-methylmalate dehydratase large subunit: Belba_0420.
* 2-(5'-Methylthio)pentylmalic acid <=> 3-(5'-Methylthio)pentylmalic acid (R08634, EC 4.2.1.170). Catalysed by 3-isopropylmalate/(R)-2-methylmalate dehydratase large subunit: Belba_0420.
* 2-(6'-Methylthio)hexylmalic acid <=> 3-(6'-Methylthio)hexylmalic acid (R08641, EC 4.2.1.170). Catalysed by 3-isopropylmalate/(R)-2-methylmalate dehydratase large subunit: Belba_0420.
* 2-(7'-Methylthio)heptylmalic acid <=> 3-(7'-Methylthio)heptylmalic acid (R08645, EC 4.2.1.170). Catalysed by 3-isopropylmalate/(R)-2-methylmalate dehydratase large subunit: Belba_0420.

Modules complete in this genome
* Valine/isoleucine biosynthesis, pyruvate => valine / 2-oxobutanoate => isoleucine (M00019)
* Ornithine biosynthesis, glutamate => ornithine (M00028)
* Citrate cycle, first carbon oxidation, oxaloacetate => 2-oxoglutarate (M00010)
* Citrate cycle, second carbon oxidation, 2-oxoglutarate => oxaloacetate (M00011)
* Isoleucine biosynthesis, pyruvate => 2-oxobutanoate (M00535)
* Leucine biosynthesis, 2-oxoisovalerate => 2-oxoisocaproate (M00432)
* Pyruvate oxidation, pyruvate => acetyl-CoA (M00307)
